A KEGG organism pathway
Organism: Listeria monocytogenes SLCC2479 (serotype 3c) (Prokaryotes > Bacteria > Bacilli > Listeria)
Derived from the reference map by orthology, which does not show that the pathway is active here.

Reactions:
trans-3-Chloro-2-propene-1-ol => trans-3-Chloroallyl aldehyde. trans-3-Chloro-2-propene-1-ol + NAD+ <=> trans-3-Chloroallyl aldehyde + NADH + H+ (R05233, EC 1.1.1.1). Catalysed by acetaldehyde dehydrogenase / alcohol dehydrogenase: adhE (LMOSLCC2479_1697).
cis-3-Chloro-2-propene-1-ol => cis-3-Chloroallyl aldehyde. cis-3-Chloro-2-propene-1-ol + NAD+ <=> cis-3-Chloroallyl aldehyde + NADH + H+ (R05234, EC 1.1.1.1). Catalysed by acetaldehyde dehydrogenase / alcohol dehydrogenase: adhE.

Name of this pathway: Chloroalkane and chloroalkene degradation - Listeria monocytogenes SLCC2479 (serotype 3c)
KEGG pathway lmoy00625
Class: Metabolism > Xenobiotics biodegradation and metabolism
